One subsystem of AGORA2 Bacteroides fragilis YCH46, a genome-scale metabolic model of Bacteroides fragilis YCH46, version 2.01: 30 reactions and 30 genes.

reaction | equation | compartment | EC | gene rule | PMID
4-amino-4-deoxychorismate synthase | chorismate + L-glutamine => 4-amino-4-deoxychorismate + L-glutamate | cytosol | 2.6.1.85 | 295405.11.2173_22.peg or 295405.11.2563_21.peg | -
4-aminobenzoate synthase | 4-amino-4-deoxychorismate => 4-Aminobenzoate + H+ + Pyruvate | cytosol | 4.1.3.38 | 295405.11.2174.peg | -
dihydropteroate synthase | 2-Amino-4-hydroxy-6-hydroxymethyl-7,8-dihydropteridine + 4-Aminobenzoate => Dihydropteroate + H2O | cytosol | 2.5.1.15 | 6666666.58861.peg.509 | -
dihydrofolate synthase | ATP + Dihydropteroate + L-glutamate => ADP + 7,8-Dihydrofolate + H+ + phosphate | cytosol | 6.3.2.12 | 295405.11.2853_11_19.peg | -
dihydrofolate reductase | 7,8-Dihydrofolate + NADP+ <=> Folate + NADPH | cytosol | 1.5.1.3 | 6666666.58861.peg.1432 or 6666666.58861.peg.3858 or 6666666.58861.peg.2953 | -
Dihydrofolate Reductase | 7,8-Dihydrofolate + H+ + NADPH <=> NADP+ + 5,6,7,8-Tetrahydrofolate | cytosol | 1.5.1.3 | 295405.11.2769_12.peg or 295405.11.3584_12.peg | -
Folylpolyglutamate Synthetase | ATP + 4 L-glutamate + 5,6,7,8-Tetrahydrofolate => pentaglutamyl folate (THF) + ADP + 3 H2O + H+ + phosphate | cytosol | 6.3.2.17 | 6666666.58861.peg.3199 | -
TetrahydrofolateL-glutamate gamma-ligase (ADP-forming) | ATP + L-glutamate + 5,6,7,8-Tetrahydrofolate => ADP + H+ + phosphate + Tetrahydrofolyl-[Glu](2) | cytosol | 6.3.2.17 | 295405.11.2853_11_19.peg | -
Formate-Tetrahydrofolate Ligase | ATP + Formate + 5,6,7,8-Tetrahydrofolate => 10-Formyltetrahydrofolate + ADP + phosphate | cytosol | 6.3.2.17 | 6666666.58861.peg.2272 | -
Folylpolyglutamate Synthetase (10Fthf) | 10-Formyltetrahydrofolate + ATP + 4 L-glutamate => 10-formyltetrahydrofolate-[Glu](5) + ADP + 3 H2O + H+ + phosphate | cytosol | 6.3.2.17 | 6666666.58861.peg.3062 and 6666666.58861.peg.3062 | -
Methenyltetrahydrofolate Cyclohydrolase | H2O + 5,10-Methenyltetrahydrofolate <=> 10-Formyltetrahydrofolate + H+ | cytosol | 3.5.4.9 | (6666666.58861.peg.3319 and 6666666.58861.peg.3319) or 6666666.58861.peg.2272 | -
Glutamate formiminotransferase (EC 2.1.2.5) @ Glutamate formyltransferase | 5-Formiminotetrahydrofolate + L-glutamate <=> N-Formimidoyl-L-glutamate + H+ + 5,6,7,8-Tetrahydrofolate | cytosol | 2.1.2.5 | 6666666.58861.peg.4289 | -
dihydropteroate synthase | 4-Aminobenzoate + 6-hydroxymethyl-dihydropterin pyrophosphate => Dihydropteroate + Diphosphate | cytosol | 2.5.1.15 | 6666666.58861.peg.35 | -
dihydropteroate synthase | 2-Amino-4-hydroxy-6-hydroxymethyl-7,8-dihydropteridine diphosphate + 4-Aminobenzoate => Dihydropteroate + Diphosphate | cytosol | 2.5.1.15 | 295405.11.473.peg | -
alkaline phosphatase (Dihydroneopterin) | 7,8-dihydroneopterin 3-triphosphate(4-) + 3 H2O => Dihydroneopterin + 2 H+ + 3 phosphate | cytosol | 3.1.3.1 | 6666666.58861.peg.534 or 6666666.58861.peg.1122 or 6666666.58861.peg.1815 | -
dihydroneopterin aldolase | Dihydroneopterin => 2-Amino-4-hydroxy-6-hydroxymethyl-7,8-dihydropteridine + glycolaldehyde | cytosol | 4.1.2.25 | 295405.11.3678_7.peg | -
2-amino-4-hydroxy-6-hydroxymethyldihydropteridine diphosphokinase | 2-Amino-4-hydroxy-6-hydroxymethyl-7,8-dihydropteridine + ATP => 2-Amino-4-hydroxy-6-hydroxymethyl-7,8-dihydropteridine diphosphate + AMP + H+ | cytosol | 2.7.6.3 | 295405.11.2163.peg or 295405.11.97.peg | -
dihydroneopterin aldolase | Dihydroneopterin => 6-hydroxymethyl dihydropterin + glycolaldehyde | cytosol | 4.1.2.25 | 6666666.58861.peg.3883 | -
6-hydroxymethyl-dihydropterin pyrophosphokinase | 6-hydroxymethyl dihydropterin + ATP => 6-hydroxymethyl-dihydropterin pyrophosphate + AMP + H+ | cytosol | 2.7.6.3 | 6666666.58861.peg.1946 or 6666666.58861.peg.987 | -
Meso-diaminopimelate D-dehydrogenase | meso-2,6-Diaminoheptanedioate + H2O + NADP+ <=> H+ + L-2-Amino-6-oxopimelate + NADPH + Ammonium | cytosol | 1.4.1.16 | 295405.11.2917.peg | -
Dihydroneopterin triphosphate pyrophosphatase | 7,8-dihydroneopterin 3-triphosphate(4-) + H2O => Dihydroneopterin monophosphate + H+ + Diphosphate | cytosol | 3.6.1.- | - | -
Dihydroneopterin monophosphate dephosphorylase | Dihydroneopterin monophosphate + H2O => Dihydroneopterin + phosphate | cytosol | 3.6.1.- | - | -
formimidoyltransferase cyclodeaminase | 5-Formiminotetrahydrofolate + 2 H+ => 5,10-Methenyltetrahydrofolate + Ammonium | cytosol | 4.3.1.4 | - | -
Methylenetetrahydrofolate Dehydrogenase (NADP) | 5,10-Methylenetetrahydrofolate + NADP+ <=> 5,10-Methenyltetrahydrofolate + NADPH | cytosol | 1.5.1.5 | 6666666.58861.peg.3319 and 6666666.58861.peg.3319 | -
5-Formethyltetrahydrofolate Cyclo-Ligase | 5-formyltetrahydrofolate(2-) + ATP => ADP + 5,10-Methenyltetrahydrofolate + phosphate | cytosol | 6.3.3.2 | 6666666.58861.peg.1017 | -
methylenetetrahydrofolate reductase NADPH2 | 5-Methyltetrahydrofolate + NADP+ <=> 2 H+ + 5,10-Methylenetetrahydrofolate + NADPH | cytosol | 1.5.1.20 | 6666666.58861.peg.4234 | -
GTP 7, 8-8, 9-Dihydrolase | GTP + H2O => Formamidopyrimidine nucleoside triphosphate | cytosol | 3.5.4.16 | 6666666.58861.peg.4088 | -
Formamidopyrimidine Nucleoside Triphosphate 7, 8-8, 9-Dihydrolase | Formamidopyrimidine nucleoside triphosphate + H2O => 2,5-Diaminopyrimidine nucleoside triphosphate + Formate + H+ | cytosol | 3.5.4.16 | 6666666.58861.peg.4088 | -
GTP 7, 8-8, 9-Dihydrolase | 2,5-Diaminopyrimidine nucleoside triphosphate => 2,5-Diamino-6-(5-triphosphoryl-3,4-trihydroxy-2-oxopentyl)- amino-4-oxopyrimidine | cytosol | 3.5.4.16 | 6666666.58861.peg.4088 | -
2-Amino-4-Hydroxy-6- (Erythro-1, 2, 3-Trihydroxypropyl) Dihydropteridine Triphosphate 7, 8-8, 9-Dihydrolase | 7,8-dihydroneopterin 3-triphosphate(4-) + H2O => 2,5-Diamino-6-(5-triphosphoryl-3,4-trihydroxy-2-oxopentyl)- amino-4-oxopyrimidine | cytosol | 3.5.4.16 | 6666666.58861.peg.4088 | -

Subsystem: Folate metabolism